Ruminococcus flavefaciens_17 (mohammadrezazargar/cowmunity1.0): Taurine and hypotaurine metabolism
Organism: Ruminococcus flavefaciens 17
3 reactions and 3 genes.
The model file names no subsystems; reactions are grouped by the subsystem or pathway that their identifiers have in BiGG, VMH, KEGG or MetaCyc, so a group may be only a fragment of its pathway.

reaction | equation | compartment | EC | gene rule | PMID
rxn00173_c0: acetyl-CoA:phosphate acetyltransferase | Phosphate + Acetyl-CoA ⇌ CoA + Acetylphosphate | cytosol_0 | 2.3.1.8 | fig|1030842.4.peg.59 | -
rxn00225_c0: ATP:acetate phosphotransferase | ATP + Acetate ⇌ ADP + Acetylphosphate | cytosol_0 | 2.7.2.1, 2.7.2.15 | fig|1030842.4.peg.943 | -
rxn01231_c0: 3-Sulfo-L-alanine carboxy-lyase (taurine-forming) | H+ + L-Cysteate ⇌ CO2 + Taurine | cytosol_0 | 4.1.1.-, 4.1.1.15, 4.1.1.29 | fig|1030842.4.peg.2970 | -